Pathway: Glycolysis / Gluconeogenesis - Haemophilus influenzae C486
KEGG pathway hic00010
Organism: Haemophilus influenzae C486 (Prokaryotes > Bacteria > other Gammaproteobacteria > Haemophilus)
The steps and any description are KEGG's general ones. This genome's genes are matched to them by orthology.
Class: Metabolism > Carbohydrate metabolism

## Gluconeogenesis, oxaloacetate => fructose-6P (module M00003, complete in this genome)
(1) Oxaloacetate => Phosphoenolpyruvate. ATP + Oxaloacetate <=> ADP + Phosphoenolpyruvate + CO2 (R00341, EC 4.1.1.49). Catalysed by phosphoenolpyruvate carboxykinase (ATP): pckA (NTHIC486_00165).
(2) Phosphoenolpyruvate <=> 2-Phospho-D-glycerate. 2-Phospho-D-glycerate <=> Phosphoenolpyruvate + H2O (R00658, EC 4.2.1.11). Catalysed by enolase 1/2/3: eno (NTHIC486_00042).
(3) 2-Phospho-D-glycerate <=> 3-Phospho-D-glycerate (R01518, EC 5.4.2.11). Catalysed by 2,3-bisphosphoglycerate-dependent phosphoglycerate mutase: gpmA (NTHIC486_00224).
(4) 3-Phospho-D-glycerate <=> 3-Phospho-D-glyceroyl phosphate. ATP + 3-Phospho-D-glycerate <=> ADP + 3-Phospho-D-glyceroyl phosphate (R01512, EC 2.7.2.3). Catalysed by phosphoglycerate kinase: pgk (NTHIC486_00467).
(5) 3-Phospho-D-glyceroyl phosphate <=> D-Glyceraldehyde 3-phosphate. D-Glyceraldehyde 3-phosphate + Orthophosphate + NAD+ <=> 3-Phospho-D-glyceroyl phosphate + NADH + H+ (R01061, EC 1.2.1.12). Catalysed by glyceraldehyde 3-phosphate dehydrogenase (phosphorylating): gapA (NTHIC486_01043).
(6) D-Glyceraldehyde 3-phosphate <=> Glycerone phosphate (R01015, EC 5.3.1.1). Catalysed by triosephosphate isomerase (TIM): tpiA (NTHIC486_00303).
(7) Glycerone phosphate + D-Glyceraldehyde 3-phosphate <=> D-Fructose 1,6-bisphosphate. D-Fructose 1,6-bisphosphate <=> Glycerone phosphate + D-Glyceraldehyde 3-phosphate (R01068, EC 4.1.2.13). Catalysed by fructose-bisphosphate aldolase, class II: fbaA (NTHIC486_00468).
(8) D-Fructose 1,6-bisphosphate => D-Fructose 6-phosphate. D-Fructose 1,6-bisphosphate + H2O <=> D-Fructose 6-phosphate + Orthophosphate (R00762, EC 3.1.3.11). Catalysed by fructose-1,6-bisphosphatase II: glpX (NTHIC486_00328); fructose-1,6-bisphosphatase I: fbp (NTHIC486_01525).

## Pyruvate oxidation, pyruvate => acetyl-CoA (module M00307, complete in this genome)
(1) Pyruvate + Thiamin diphosphate => 2-(alpha-Hydroxyethyl)thiamine diphosphate. Pyruvate + Thiamin diphosphate <=> 2-(alpha-Hydroxyethyl)thiamine diphosphate + CO2 (R00014, EC 1.2.4.1). Catalysed by pyruvate dehydrogenase E1 component: aceE (NTHIC486_01424).
(2) 2-(alpha-Hydroxyethyl)thiamine diphosphate + Enzyme N6-(lipoyl)lysine <=> [Dihydrolipoyllysine-residue acetyltransferase] S-acetyldihydrolipoyllysine + Thiamin diphosphate (R03270, EC 1.2.4.1). Catalysed by pyruvate dehydrogenase E1 component: aceE.
(3) [Dihydrolipoyllysine-residue acetyltransferase] S-acetyldihydrolipoyllysine <=> Acetyl-CoA + Enzyme N6-(dihydrolipoyl)lysine. Acetyl-CoA + Enzyme N6-(dihydrolipoyl)lysine <=> CoA + [Dihydrolipoyllysine-residue acetyltransferase] S-acetyldihydrolipoyllysine (R02569, EC 2.3.1.12). Catalysed by pyruvate dehydrogenase E2 component (dihydrolipoyllysine-residue acetyltransferase): aceF (NTHIC486_01425).
Alternative to steps 1-3: Pyruvate => Acetyl-CoA. Pyruvate + CoA + NAD+ <=> Acetyl-CoA + CO2 + NADH + H+ (R00209, EC 1.2.1.104). Catalysed by pyruvate dehydrogenase E1 component: aceE; dihydrolipoyl dehydrogenase: lpdA (NTHIC486_01426); pyruvate dehydrogenase E2 component (dihydrolipoyllysine-residue acetyltransferase): aceF.
(4) Enzyme N6-(dihydrolipoyl)lysine <=> Enzyme N6-(lipoyl)lysine. Enzyme N6-(dihydrolipoyl)lysine + NAD+ <=> Enzyme N6-(lipoyl)lysine + NADH + H+ (R07618, EC 1.8.1.4). Catalysed by dihydrolipoyl dehydrogenase: lpdA.

## Glycolysis (Embden-Meyerhof pathway), glucose => pyruvate (module M00001, partly present)
(1) alpha-D-Glucose => alpha-D-Glucose 6-phosphate. Reaction R01786 or R02189 or R09085. No gene is listed for this step.
(2) alpha-D-Glucose 6-phosphate <=> D-Fructose 6-phosphate (R13199, EC 5.3.1.9). Catalysed by glucose-6-phosphate isomerase: pgi (NTHIC486_01131).
(3) D-Fructose 6-phosphate => D-Fructose 1,6-bisphosphate. ATP + D-Fructose 6-phosphate <=> ADP + D-Fructose 1,6-bisphosphate (R00756, EC 2.7.1.11). Catalysed by 6-phosphofructokinase 1: pfkA (NTHIC486_01785).
(4) D-Fructose 1,6-bisphosphate <=> Glycerone phosphate + D-Glyceraldehyde 3-phosphate. Reaction R01068 (fbaA), as in step 7 of module M00003.
(5) Glycerone phosphate <=> D-Glyceraldehyde 3-phosphate. Reaction R01015 (tpiA), as in step 6 of module M00003.
(6) D-Glyceraldehyde 3-phosphate <=> 3-Phospho-D-glyceroyl phosphate. Reaction R01061 (gapA), as in step 5 of module M00003.
(7) 3-Phospho-D-glyceroyl phosphate <=> 3-Phospho-D-glycerate. Reaction R01512 (pgk), as in step 4 of module M00003.
(8) 3-Phospho-D-glycerate <=> 2-Phospho-D-glycerate. Reaction R01518 (gpmA), as in step 3 of module M00003.
(9) 2-Phospho-D-glycerate <=> Phosphoenolpyruvate. Reaction R00658 (eno), as in step 2 of module M00003.
(10) Phosphoenolpyruvate => Pyruvate. ATP + Pyruvate <=> ADP + Phosphoenolpyruvate (R00200, EC 2.7.1.40). Catalysed by pyruvate kinase: pykA (NTHIC486_01134).

## Further reactions
alpha-D-Glucose <=> beta-D-Glucose (R01602, EC 5.1.3.3). Catalysed by aldose 1-epimerase: galM (NTHIC486_00156).
alpha-D-Glucose 6-phosphate <=> beta-D-Glucose 6-phosphate (R02739, EC 5.1.3.15, 5.3.1.9). Catalysed by glucose-6-phosphate 1-epimerase: yeaD (NTHIC486_01229); glucose-6-phosphate isomerase: pgi.
alpha-D-Glucose 6-phosphate <=> beta-D-Fructose 6-phosphate (R02740, EC 5.3.1.9). Catalysed by glucose-6-phosphate isomerase: pgi.
Ethanol <=> Acetaldehyde. Ethanol + NAD+ <=> Acetaldehyde + NADH + H+ (R00754, EC 1.1.1.1). Catalysed by S-(hydroxymethyl)glutathione dehydrogenase / alcohol dehydrogenase: frmA (NTHIC486_00847).
D-Glucose => alpha-D-Glucose 6-phosphate. Protein N(pi)-phospho-L-histidine + D-Glucose <=> Protein histidine + alpha-D-Glucose 6-phosphate (R02738, EC 2.7.1.199). Catalysed by sugar PTS system EIIA component: crr (NTHIC486_01079).
Salicin => Salicin 6-phosphate. Protein N(pi)-phospho-L-histidine + Salicin <=> Protein histidine + Salicin 6-phosphate (R04394, EC 2.7.1.-). Catalysed by sugar PTS system EIIA component: crr.
Arbutin => Arbutin 6-phosphate. Protein N(pi)-phospho-L-histidine + Arbutin <=> Protein histidine + Arbutin 6-phosphate (R05132, EC 2.7.1.-). Catalysed by sugar PTS system EIIA component: crr.

## Modules complete in this genome
Glycolysis, core module involving three-carbon compounds (M00002)
Gluconeogenesis, oxaloacetate => fructose-6P (M00003)
Pyruvate oxidation, pyruvate => acetyl-CoA (M00307)
